BH (cumbof/muODE): gallate degradation III (anaerobic)
Organism: an organism or community that the file does not name
13 reactions and 11 genes.

1. ATP:propanoate phosphotransferase (rxn00985_c0), EC 2.7.2.15, 2.7.2.1
   ATP + Propionate ⇌ ADP + Propionyl phosphate  (cytosol)
   Genes: CP136423_1_1458

2. lactoyl-CoA:propanoate CoA-transferase (rxn01056_c0), EC 2.8.3.1, 2.8.3.8
   Propionate + Lactoyl-CoA ⇌ H+ + Propionyl-CoA + L-Lactate  (cytosol)
   Genes: CP136423_1_2822 and CP136423_1_2823

3. Acetyl-CoA:propanoate CoA-transferase (rxn00677_c0), EC 2.8.3.1, 2.8.3.8
   Acetyl-CoA + Propionate ⇌ Acetate + Propionyl-CoA  (cytosol)
   Genes: CP136423_1_2822 and CP136423_1_2823

4. ATP:acetate phosphotransferase (rxn00225_c0), EC 2.7.2.1
   ATP + Acetate ⇌ ADP + Acetylphosphate  (cytosol)
   Genes: CP136423_1_1458

5. acetyl-CoA:phosphate acetyltransferase (rxn00173_c0), EC 2.3.1.8
   Phosphate + Acetyl-CoA ⇌ CoA + Acetylphosphate  (cytosol)
   Genes: CP136423_1_1457 or CP136423_1_1622 or CP136423_1_1717 or CP136423_1_2328 or CP136423_1_321 or CP136423_1_373

6. Butanoyl-CoA:acetate CoA-transferase (rxn00875_c0), EC 2.8.3.1, 2.8.3.8
   Acetate + Butyryl-CoA ⇌ Acetyl-CoA + Butyrate  (cytosol)
   Genes: CP136423_1_2822 and CP136423_1_2823

7. Acetoacetyl-CoA:acetate CoA-transferase (rxn00990_c0), EC 2.8.3.1, 2.8.3.8
   Acetate + Acetoacetyl-CoA ⇌ Acetyl-CoA + Acetoacetate  (cytosol)
   Genes: CP136423_1_2822

8. rxn03798 (rxn03798_c0), EC 2.8.3.1, 2.8.3.8
   Acetate + Lactoyl-CoA ⇌ H+ + Acetyl-CoA + L-Lactate  (cytosol)
   Genes: CP136423_1_2822 and CP136423_1_2823

9. 3-hydroxy-5-oxohexanoyl-CoA:acetate CoA-transferase (rxn07623_c0), EC 2.8.3.1, 2.8.3.8
   H+ + Acetyl-CoA + 3-Hydroxy-5-oxohexanoate ⇌ Acetate + 3-Hydroxy-5-oxohexanoyl-CoA  (cytosol)
   Genes: CP136423_1_2822 and CP136423_1_2823

10. Acyl-CoA:acetate CoA-transferase (rxn05833_c0), EC 2.8.3.1, 2.8.3.8
   Acetate + Acyl-CoA → H+ + Acetyl-CoA + Alkanate  (cytosol)
   Genes: CP136423_1_2822 and CP136423_1_2823

11. Acetyl-CoA:hexanoate-CoA transferase (rxn08733_c0), EC 2.8.3.1, 2.8.3.8
   Acetyl-CoA + Hexanoate ⇌ Acetate + Hexanoyl-CoA  (cytosol)
   Genes: CP136423_1_2822 and CP136423_1_2823

12. Gallate carboxy-lyase (rxn02324_c0), EC 4.1.1.59
   H+ + Gallate → CO2 + Pyrogallol  (cytosol)
   Genes: CP136423_1_366

13. Butyryl-CoA dehydrogenase (Etf complex) (rxn90001_c0), EC 1.3.1.109
   2 NADH + Crotonyl-CoA + 2 Oxidizedferredoxin → 2 NAD + Butyryl-CoA + 2 Reducedferredoxin  (cytosol)
   Genes: CP136423_1_3157

Genes: CP136423_1_1457, CP136423_1_1622, CP136423_1_1717, CP136423_1_2328, CP136423_1_321, CP136423_1_373, CP136423_1_1458, CP136423_1_2822, CP136423_1_2823, CP136423_1_366, CP136423_1_3157